bin62.mdl (vicru93/Community-scale-metabolic-modelling-in-AD): Lysine biosynthesis
Organism: an organism or community that the file does not name
5 reactions and 4 genes.
The model file names no subsystems; reactions are grouped by the subsystem or pathway that their identifiers have in BiGG, VMH, KEGG or MetaCyc, so a group may be only a fragment of its pathway.

1. UDP-N-acetylmuramoyl-L-alanyl-D-glutamate:(L)-meso-2,6-diaminoheptanedioate gamma-ligase (ADP-forming) (rxn02011_c0), EC 6.3.2.13
   ATP + meso-2,6-Diaminopimelate + UDP-N-acetylmuramoyl-L-alanyl-D-glutamate → ADP + Phosphate + H+ + UDP-N-acetylmuramoyl-L-alanyl-D-gamma-glutamyl-meso-2-6-diaminopimelate  (cytosol)
   Genes: bin62.fa_assembly.RAST.CDS.83 and bin62.fa_assembly.RAST.CDS.83_mRNA

2. UDP-N-acetylmuramoyl-L-alanyl-D-glutamyl-meso-2,6-diaminoheptanedioate:D-alanyl-D-alanine ligase(ADP-forming) (rxn03164_c0), EC 6.3.2.10, 6.3.2.15
   ATP + Ala-Ala + UDP-N-acetylmuramoyl-L-alanyl-D-gamma-glutamyl-meso-2-6-diaminopimelate → ADP + Phosphate + H+ + UDP-N-acetylmuramoyl-L-alanyl-D-glutamyl-6-carboxy-L-lysyl-D-alanyl- D-alanine  (cytosol)
   Genes: bin62.fa_assembly.RAST.CDS.383 and bin62.fa_assembly.RAST.CDS.383_mRNA

3. rxn03012 (rxn03012_c0), EC 3.5.99.-
   L-2-Amino-6-oxopimelate → H2O + H+ + tetrahydrodipicolinate  (cytosol)

4. meso-2,6-diaminoheptanedioate carboxy-lyase (L-lysine-forming) (rxn00313_c0), EC 4.1.1.20
   H+ + meso-2,6-Diaminopimelate → CO2 + L-Lysine  (cytosol)

5. 2,3,4,5-Tetrahydrodipicolinate:NAD+ oxidoreductase (rxn02928_c0), EC 1.3.1.26
   NADH + H+ + Dihydrodipicolinate → NAD + tetrahydrodipicolinate  (cytosol)